AGORA2 Bacillus cereus VD115: Tryptophan metabolism
Organism: Bacillus cereus VD115
18 reactions and 41 genes.

- 2 Acetyl-CoA ⇌ Acetoacetyl-CoA + CoA in the cytosol. Acetyl Coenzyme A C-Acetyltransferase (EC 2.3.1.9), encoded by IIO_RS21140 or (IIO_RS07230 or IIO_RS04750 or IIO_RS22740) or (WP_001078019.1 or IIO_RS07230 or WP_000047974.1 or WP_001206331.1 or IIO_RS04750 or IIO_RS22740 or WP_000552062.1).
- chorismate + L-glutamine → anthranilate + L-glutamate + H+ + Pyruvate in the cytosol. anthranilate synthase (EC 4.1.3.27), encoded by 1053230.3.3890_2.peg or 1053230.3.3891_1.peg.
- anthranilate + 5-Phospho-alpha-D-ribose 1-diphosphate → Diphosphate + N-(5-Phospho-D-ribosyl)anthranilate in the cytosol. anthranilate phosphoribosyltransferase (EC 2.4.2.18), encoded by 1053230.3.3889_5.peg.
- N-(5-Phospho-D-ribosyl)anthranilate ⇌ 1-(2-Carboxyphenylamino)-1-deoxy-D-ribulose 5-phosphate in the cytosol. phosphoribosylanthranilate isomerase (EC 5.3.1.24), encoded by 1053230.3.3887_6.peg.
- 1-(2-Carboxyphenylamino)-1-deoxy-D-ribulose 5-phosphate + H+ → C-(3-Indolyl)-glycerol 3-phosphate + CO2 + H2O in the cytosol. indole-3-glycerol-phosphate synthase (EC 4.1.1.48), encoded by 1053230.3.3888_9.peg.
- C-(3-Indolyl)-glycerol 3-phosphate + L-serine → Glyceraldehyde 3-phosphate + H2O + L-tryptophan in the cytosol. tryptophan synthase (indoleglycerol phosphate) (EC 4.2.1.20), encoded by 1053230.3.3885_10.peg or 1053230.3.3886_11.peg.
- C-(3-Indolyl)-glycerol 3-phosphate ⇌ Glyceraldehyde 3-phosphate + Indole in the cytosol. (1S,2R)-1-C-(indol-3-yl)glycerol 3-phosphate (EC 4.2.1.20), encoded by (IIO_RS18890 and IIO_RS18895) or IIO_RS02350.
- Indole + L-serine → H2O + L-tryptophan in the cytosol. tryptophan synthase (indole) (EC 4.2.1.122, 4.2.1.20), encoded by (IIO_RS18895 and IIO_RS18890) or IIO_RS02350.
- O2 + L-tryptophan → CO2 + H2O + Indole-3-acetamide in the cytosol. Tryptophan 2-monooxygenase (EC 1.13.12.3), encoded by IIO_RS15670 or IIO_RS15245.
- O2 + L-tryptophan → N-formyl-L-kynurenine in the cytosol. L-Tryptophan:Oxygen 2, 3-Oxidoreductase (Decyclizing) (EC 1.13.11.11, 1.13.11.52), encoded by (WP_000661945.1 or IIO_RS11145) or (IIO_RS11145 or WP_000661945.1).
- N-formyl-L-kynurenine + H2O → L-kynurenine + Formate + H+ in the cytosol. N-Formyl-L-Kynurenine Amidohydrolase (EC 3.5.1.9), encoded by IIO_RS11140.
- chorismate + Ammonium → anthranilate + H2O + H+ + Pyruvate in the cytosol. anthranilate synthase 2 (EC 4.1.3.27), encoded by (IIO_RS18920 and IIO_RS18915) or (WP_000312644.1 or IIO_RS13400).
- 5-(beta-Formylethyl)-4,6-dihydroxypicolinate + H2O + NADP+ ⇌ 5-(beta-Carboxyethyl)-4,6-dihydroxypicolinate + 2 H+ + NADPH in the cytosol. 5-(2-Formylethyl)-4,6-dihydroxypicolinate: NADP+ Oxidoreductase, encoded by WP_000414857.1 or IIO_RS06220 or WP_000037432.1 or IIO_RS12965.
- 5-(beta-Formylethyl)-4,6-dihydroxypicolinate + H2O + NAD+ ⇌ 5-(beta-Carboxyethyl)-4,6-dihydroxypicolinate + 2 H+ + NADH in the cytosol. 5-(2-Formylethyl)-4,6-dihydroxypicolinate: NAD+ Oxidoreductase, encoded by WP_000414857.1 or IIO_RS06220 or WP_000037432.1 or IIO_RS12965.
- H2O + 3-hydroxy-L-kynurenine → 3-hydroxyanthranilate + L-alanine in the cytosol. 3-Hydroxy-L-Kynurenine Hydrolase (EC 3.7.1.3), encoded by WP_000276277.1 or IIO_RS11135.
- 2 3-hydroxyanthranilate + 4 O2 → Cinnavalininate + 2 Hydrogen peroxide + 4 H+ + 2 superoxide in the cytosol. Catalase (EC 1.11.1.6), encoded by IIO_RS09840 or IIO_RS19315 or IIO_RS00620 or WP_001069189.1 or WP_001291975.1.
- cis,cis-2-amino-3-(3-oxoprop-1-enyl)but-2-enedioate + H+ → 2-aminomuconate 6-semialdehyde(1-) + CO2 in the cytosol. Picolinic Acid Decarboxylase (EC 4.1.1.45), encoded by WP_000108810.1.
- 5-Methyltetrahydrofolate + Serotonin ⇌ 5-Methoxytryptamine + H+ + 5,6,7,8-Tetrahydrofolate in the cytosol. serotonin O-methyltransferase, encoded by WP_001178810.1 or IIO_RS19045.

Genes: IIO_RS21140, IIO_RS07230, IIO_RS04750, IIO_RS22740, WP_001078019.1, WP_000047974.1, WP_001206331.1, WP_000552062.1, 1053230.3.3889_5.peg, 1053230.3.3890_2.peg, 1053230.3.3891_1.peg, IIO_RS18920, IIO_RS18915, WP_000312644.1, IIO_RS13400, WP_000414857.1, IIO_RS06220, WP_000037432.1, IIO_RS12965, IIO_RS11140, WP_000276277.1, IIO_RS11135, IIO_RS09840, IIO_RS19315, IIO_RS00620, WP_001069189.1, WP_001291975.1, 1053230.3.3888_9.peg, IIO_RS15670, IIO_RS15245, WP_000108810.1, 1053230.3.3887_6.peg, WP_001178810.1, IIO_RS19045, WP_000661945.1, IIO_RS11145, 1053230.3.3885_10.peg, 1053230.3.3886_11.peg, IIO_RS18895, IIO_RS18890, IIO_RS02350